# Metabolic pathways - Pieris brassicae (large cabbage white) (part 2 of 9)
KEGG pathway pbx01100
Organism: Pieris brassicae (large cabbage white) (Eukaryotes > Animals > Insects > Lepidoptera)
The steps and any description are KEGG's general ones. This genome's genes are matched to them by orthology.

Glycolysis (Embden-Meyerhof pathway), glucose => pyruvate (module M00001, complete in this genome)
Step 3: D-Fructose 6-phosphate <=> D-Fructose 1,6-bisphosphate. ATP + D-Fructose 6-phosphate <=> ADP + D-Fructose 1,6-bisphosphate (R00756, EC 2.7.1.11). Catalysed by 6-phosphofructokinase 1: Pfk (123716067).
Step 4: D-Fructose 1,6-bisphosphate <=> Glycerone phosphate + D-Glyceraldehyde 3-phosphate (R01068, EC 4.1.2.13). Catalysed by fructose-bisphosphate aldolase, class I: 123710306, Ald1 (123712901).
Step 5: Glycerone phosphate <=> D-Glyceraldehyde 3-phosphate. D-Glyceraldehyde 3-phosphate <=> Glycerone phosphate (R01015, EC 5.3.1.1). Catalysed by triosephosphate isomerase (TIM): Tpi (123707183).
Step 6: D-Glyceraldehyde 3-phosphate <=> 3-Phospho-D-glyceroyl phosphate. D-Glyceraldehyde 3-phosphate + Orthophosphate + NAD+ <=> 3-Phospho-D-glyceroyl phosphate + NADH + H+ (R01061, EC 1.2.1.12). Catalysed by glyceraldehyde 3-phosphate dehydrogenase (phosphorylating): 123713096.
Step 7: 3-Phospho-D-glyceroyl phosphate <=> 3-Phospho-D-glycerate. ATP + 3-Phospho-D-glycerate <=> ADP + 3-Phospho-D-glyceroyl phosphate (R01512, EC 2.7.2.3). Catalysed by phosphoglycerate kinase: Pgk (123707227).
Step 8: 3-Phospho-D-glycerate <=> 2-Phospho-D-glycerate. 2-Phospho-D-glycerate <=> 3-Phospho-D-glycerate (R01518, EC 5.4.2.11). Catalysed by 2,3-bisphosphoglycerate-dependent phosphoglycerate mutase: Pglym (123709861).
Step 9: 2-Phospho-D-glycerate <=> Phosphoenolpyruvate. 2-Phospho-D-glycerate <=> Phosphoenolpyruvate + H2O (R00658, EC 4.2.1.11). Catalysed by enolase 1/2/3: Eno (123710068), 123718387.
Step 10: Phosphoenolpyruvate <=> Pyruvate. ATP + Pyruvate <=> ADP + Phosphoenolpyruvate (R00200, EC 2.7.1.40). Catalysed by pyruvate kinase: 123707666, 123711433.

De novo purine biosynthesis, PRPP + glutamine => IMP (module M00048, complete in this genome)
Step 1: 5-Phospho-alpha-D-ribose 1-diphosphate + L-Glutamine <=> 5-Phosphoribosylamine. 5-Phosphoribosylamine + Diphosphate + L-Glutamate <=> L-Glutamine + 5-Phospho-alpha-D-ribose 1-diphosphate + H2O (R01072, EC 2.4.2.14). Catalysed by amidophosphoribosyltransferase: 123711860.
Step 2: 5-Phosphoribosylamine <=> 5'-Phosphoribosylglycinamide. ATP + 5-Phosphoribosylamine + Glycine <=> ADP + Orthophosphate + 5'-Phosphoribosylglycinamide (R04144, EC 6.3.4.13). Catalysed by phosphoribosylamine--glycine ligase / phosphoribosylglycinamide formyltransferase / phosphoribosylformylglycinamidine cyclo-ligase: Gart (123710459).
Step 3: 5'-Phosphoribosylglycinamide <=> 5'-Phosphoribosyl-N-formylglycinamide. 10-Formyltetrahydrofolate + 5'-Phosphoribosylglycinamide <=> Tetrahydrofolate + 5'-Phosphoribosyl-N-formylglycinamide (R04325, EC 2.1.2.2). Catalysed by phosphoribosylamine--glycine ligase / phosphoribosylglycinamide formyltransferase / phosphoribosylformylglycinamidine cyclo-ligase: Gart.
Step 4: 5'-Phosphoribosyl-N-formylglycinamide <=> 2-(Formamido)-N1-(5'-phosphoribosyl)acetamidine. ATP + 5'-Phosphoribosyl-N-formylglycinamide + L-Glutamine + H2O <=> ADP + Orthophosphate + 2-(Formamido)-N1-(5'-phosphoribosyl)acetamidine + L-Glutamate (R04463, EC 6.3.5.3). Catalysed by phosphoribosylformylglycinamidine synthase: Pfas (123706669).
Step 5: 2-(Formamido)-N1-(5'-phosphoribosyl)acetamidine <=> Aminoimidazole ribotide. ATP + 2-(Formamido)-N1-(5'-phosphoribosyl)acetamidine <=> ADP + Orthophosphate + Aminoimidazole ribotide (R04208, EC 6.3.3.1). Catalysed by phosphoribosylamine--glycine ligase / phosphoribosylglycinamide formyltransferase / phosphoribosylformylglycinamidine cyclo-ligase: Gart.
Step 6: Aminoimidazole ribotide <=> 5-Carboxyamino-1-(5-phospho-D-ribosyl)imidazole. Reaction R07404. No gene is listed for this step.
Step 7: 5-Carboxyamino-1-(5-phospho-D-ribosyl)imidazole <=> 1-(5-Phospho-D-ribosyl)-5-amino-4-imidazolecarboxylate. Reaction R07405. No gene is listed for this step.
- Alternative to steps 6-7: Aminoimidazole ribotide <=> 1-(5-Phospho-D-ribosyl)-5-amino-4-imidazolecarboxylate. 1-(5-Phospho-D-ribosyl)-5-amino-4-imidazolecarboxylate <=> Aminoimidazole ribotide + CO2 (R04209, EC 4.1.1.21). Catalysed by phosphoribosylaminoimidazole carboxylase / phosphoribosylaminoimidazole-succinocarboxamide synthase: Paics (123711880).
Step 8: 1-(5-Phospho-D-ribosyl)-5-amino-4-imidazolecarboxylate <=> 1-(5'-Phosphoribosyl)-5-amino-4-(N-succinocarboxamide)-imidazole. ATP + 1-(5-Phospho-D-ribosyl)-5-amino-4-imidazolecarboxylate + L-Aspartate <=> ADP + Orthophosphate + 1-(5'-Phosphoribosyl)-5-amino-4-(N-succinocarboxamide)-imidazole (R04591, EC 6.3.2.6). Catalysed by phosphoribosylaminoimidazole carboxylase / phosphoribosylaminoimidazole-succinocarboxamide synthase: Paics.
Step 9: 1-(5'-Phosphoribosyl)-5-amino-4-(N-succinocarboxamide)-imidazole <=> 1-(5'-Phosphoribosyl)-5-amino-4-imidazolecarboxamide. 1-(5'-Phosphoribosyl)-5-amino-4-(N-succinocarboxamide)-imidazole <=> Fumarate + 1-(5'-Phosphoribosyl)-5-amino-4-imidazolecarboxamide (R04559, EC 4.3.2.2). Catalysed by adenylosuccinate lyase: Adsl (123708198).
Step 10: 1-(5'-Phosphoribosyl)-5-amino-4-imidazolecarboxamide <=> 1-(5'-Phosphoribosyl)-5-formamido-4-imidazolecarboxamide. 10-Formyltetrahydrofolate + 1-(5'-Phosphoribosyl)-5-amino-4-imidazolecarboxamide <=> Tetrahydrofolate + 1-(5'-Phosphoribosyl)-5-formamido-4-imidazolecarboxamide (R04560, EC 2.1.2.3). Catalysed by phosphoribosylaminoimidazolecarboxamide formyltransferase / IMP cyclohydrolase: 123708296.
Step 11: 1-(5'-Phosphoribosyl)-5-formamido-4-imidazolecarboxamide <=> IMP. IMP + H2O <=> 1-(5'-Phosphoribosyl)-5-formamido-4-imidazolecarboxamide (R01127, EC 3.5.4.10). Catalysed by phosphoribosylaminoimidazolecarboxamide formyltransferase / IMP cyclohydrolase: 123708296.

Leucine degradation, leucine => acetoacetate + acetyl-CoA (module M00036, complete in this genome)
Step 1: L-Leucine <=> 4-Methyl-2-oxopentanoate. L-Leucine + 2-Oxoglutarate <=> 4-Methyl-2-oxopentanoate + L-Glutamate (R01090, EC 2.6.1.42). Catalysed by branched-chain amino acid aminotransferase: Bcat (123714873).
Step 2: 4-Methyl-2-oxopentanoate + Enzyme N6-(lipoyl)lysine => [Dihydrolipoyllysine-residue (2-methylpropanoyl)transferase] S-(3-methylbutanoyl)dihydrolipoyllysine. 4-Methyl-2-oxopentanoate + Thiamin diphosphate <=> 3-Methyl-1-hydroxybutyl-ThPP + CO2 (R07601, EC 1.2.4.4). Catalysed by 2-oxoisovalerate dehydrogenase E1 component subunit alpha: BckdhA (123720515); 2-oxoisovalerate dehydrogenase E1 component subunit beta: BckdhB (123711269). Then: 3-Methyl-1-hydroxybutyl-ThPP + Enzyme N6-(lipoyl)lysine <=> [Dihydrolipoyllysine-residue (2-methylpropanoyl)transferase] S-(3-methylbutanoyl)dihydrolipoyllysine + Thiamin diphosphate (R07602, EC 1.2.4.4). Catalysed by 2-oxoisovalerate dehydrogenase E1 component subunit alpha: BckdhA; 2-oxoisovalerate dehydrogenase E1 component subunit beta: BckdhB.
Step 3: [Dihydrolipoyllysine-residue (2-methylpropanoyl)transferase] S-(3-methylbutanoyl)dihydrolipoyllysine <=> 3-Methylbutanoyl-CoA + Enzyme N6-(dihydrolipoyl)lysine. 3-Methylbutanoyl-CoA + Enzyme N6-(dihydrolipoyl)lysine <=> CoA + [Dihydrolipoyllysine-residue (2-methylpropanoyl)transferase] S-(3-methylbutanoyl)dihydrolipoyllysine (R04097, EC 2.3.1.168). Catalysed by 2-oxoisovalerate dehydrogenase E2 component (dihydrolipoyl transacylase): Dbct (123707249).
Step 4: Enzyme N6-(dihydrolipoyl)lysine <=> Enzyme N6-(lipoyl)lysine. Reaction R07618 (DLDH), as in step 6 of module M00009.
Step 5: From the product of step 3: 3-Methylbutanoyl-CoA <=> 3-Methylcrotonyl-CoA. 3-Methylbutanoyl-CoA + FAD <=> 3-Methylcrotonyl-CoA + FADH2 (R04095, EC 1.3.8.4, 1.3.8.7). Catalysed by acyl-CoA dehydrogenase: Mcad; isovaleryl-CoA dehydrogenase: Ivd (123708847).
Step 6: 3-Methylcrotonyl-CoA <=> 3-Methylglutaconyl-CoA. ATP + 3-Methylcrotonyl-CoA + HCO3- <=> ADP + Orthophosphate + 3-Methylglutaconyl-CoA (R04138, EC 6.4.1.4). Catalysed by 3-methylcrotonyl-CoA carboxylase alpha subunit: Mccc1 (123717689); 3-methylcrotonyl-CoA carboxylase beta subunit: Mccc2 (123715926).
Step 7: 3-Methylglutaconyl-CoA <=> (S)-3-Hydroxy-3-methylglutaryl-CoA. (S)-3-Hydroxy-3-methylglutaryl-CoA <=> 3-Methylglutaconyl-CoA + H2O (R02085, EC 4.2.1.18). Catalysed by methylglutaconyl-CoA hydratase: 123712071.
Step 8: (S)-3-Hydroxy-3-methylglutaryl-CoA <=> Acetoacetate. (S)-3-Hydroxy-3-methylglutaryl-CoA <=> Acetyl-CoA + Acetoacetate (R01360, EC 4.1.3.4). Catalysed by hydroxymethylglutaryl-CoA lyase: Hmgc (123716687).

Gluconeogenesis, oxaloacetate => fructose-6P (module M00003, complete in this genome)
Step 1: Oxaloacetate <=> Phosphoenolpyruvate. GTP + Oxaloacetate <=> GDP + Phosphoenolpyruvate + CO2 (R00431, EC 4.1.1.32). Catalysed by phosphoenolpyruvate carboxykinase (GTP): 123707563. Alternatively: ITP + Oxaloacetate <=> IDP + Phosphoenolpyruvate + CO2 (R00726, EC 4.1.1.32). Catalysed by phosphoenolpyruvate carboxykinase (GTP): 123707563.
Step 2: Phosphoenolpyruvate <=> 2-Phospho-D-glycerate. Reaction R00658 (Eno, 123718387), as in step 9 of module M00001.
Step 3: 2-Phospho-D-glycerate <=> 3-Phospho-D-glycerate. Reaction R01518 (Pglym), as in step 8 of module M00001.
Step 4: 3-Phospho-D-glycerate <=> 3-Phospho-D-glyceroyl phosphate. Reaction R01512 (Pgk), as in step 7 of module M00001.
Step 5: 3-Phospho-D-glyceroyl phosphate <=> D-Glyceraldehyde 3-phosphate. Reaction R01061 (123713096), as in step 6 of module M00001.
Step 6: D-Glyceraldehyde 3-phosphate <=> Glycerone phosphate. Reaction R01015 (Tpi), as in step 5 of module M00001.
Step 7: Glycerone phosphate + D-Glyceraldehyde 3-phosphate <=> D-Fructose 1,6-bisphosphate. Reaction R01068 (123710306, Ald1), as in step 4 of module M00001.
Step 8: D-Fructose 1,6-bisphosphate <=> D-Fructose 6-phosphate. D-Fructose 1,6-bisphosphate + H2O <=> D-Fructose 6-phosphate + Orthophosphate (R00762, EC 3.1.3.11). Catalysed by fructose-1,6-bisphosphatase I: fbp (123707496).

Glucuronate pathway (uronate pathway) (module M00014, complete in this genome)
Step 1: UDP-glucose <=> UDP-glucuronate. UDP-glucose + H2O + 2 NAD+ <=> UDP-glucuronate + 2 NADH + 2 H+ (R00286, EC 1.1.1.22). Catalysed by UDPglucose 6-dehydrogenase: sgl (123718099).
Step 2: UDP-glucuronate <=> beta-D-Glucuronoside. UDP-glucuronate + ROH <=> UDP + beta-D-Glucuronoside (R01383, EC 2.4.1.17). Catalysed by glucuronosyltransferase: 123709266, 123709341, 123710014, 123710190, 123710274, 123710344, UGT44A1 (123715106), UGT47A1 (123716706), 123717992.
Step 3: beta-D-Glucuronoside <=> D-Glucuronate. H2O + beta-D-Glucuronoside <=> D-Glucuronate + Alcohol (R01478, EC 3.2.1.31). Catalysed by beta-glucuronidase: 123709597.
Step 4: D-Glucuronate <=> L-Gulonate. L-Gulonate + NADP+ <=> D-Glucuronate + NADPH + H+ (R01481, EC 1.1.1.2). Catalysed by alcohol dehydrogenase (NADP+): 123716501, 123716707.
Step 5: L-Gulonate <=> 3-Dehydro-L-gulonate. L-Gulonate + NAD+ <=> 3-Dehydro-L-gulonate + NADH + H+ (R02640, EC 1.1.1.45). Catalysed by L-gulonate 3-dehydrogenase: Had1 (123708022).
Step 6: 3-Dehydro-L-gulonate <=> L-Xylulose. 3-Dehydro-L-gulonate <=> L-Xylulose + CO2 (R01905, EC 4.1.1.34). Catalysed by dehydro-L-gulonate decarboxylase: 123707993.
Step 7: L-Xylulose <=> Xylitol. Xylitol + NADP+ <=> L-Xylulose + NADPH + H+ (R01904, EC 1.1.1.10). Catalysed by L-xylulose reductase: 123714840, 123715168, 123715334.
Step 8: Xylitol <=> D-Xylulose. Xylitol + NAD+ <=> D-Xylulose + NADH + H+ (R01896, EC 1.1.1.14). Catalysed by L-iditol 2-dehydrogenase: 123706760, 123707135.
Step 9: D-Xylulose <=> D-Xylulose 5-phosphate. ATP + D-Xylulose <=> ADP + D-Xylulose 5-phosphate (R01639, EC 2.7.1.17). Catalysed by xylulokinase: 123708805.

Adenine ribonucleotide degradation, AMP => Urate (module M00958, complete in this genome)
Step 1: AMP <=> IMP. AMP + H2O <=> IMP + Ammonia (R00181, EC 3.5.4.6). Catalysed by AMP deaminase: 123718450, 123720865.
Step 2: IMP <=> Inosine. IMP + H2O <=> Inosine + Orthophosphate (R01126, EC 3.1.3.5). Catalysed by 5'-nucleotidase: 123706910, Nt5b (123713490).
Step 3: From the substrate of step 1: AMP <=> Adenosine. AMP + H2O <=> Adenosine + Orthophosphate (R00183, EC 3.1.3.5). Catalysed by 5'-nucleotidase: 123706910, Nt5b.
Step 4: Adenosine <=> Inosine. Adenosine + H2O <=> Inosine + Ammonia (R01560, EC 3.5.4.4). Catalysed by adenosine deaminase CECR1: 123713254, 123713456, 123713755.
Step 5: Inosine <=> Hypoxanthine. Inosine + Orthophosphate <=> Hypoxanthine + alpha-D-Ribose 1-phosphate (R01863, EC 2.4.2.1). Catalysed by purine-nucleoside phosphorylase: 123709442.
Step 6: Hypoxanthine <=> Xanthine. Hypoxanthine + NAD+ + H2O <=> Xanthine + NADH + H+ (R01768, EC 1.17.1.4). Catalysed by xanthine dehydrogenase/oxidase: 123708067, ry (123708311), 123708957, 123710387, 123711913, 123713437. Alternatively: Hypoxanthine + Oxygen + H2O <=> Xanthine + Hydrogen peroxide (R01769, EC 1.17.3.2). Catalysed by xanthine dehydrogenase/oxidase: 123708067, ry, 123708957, 123710387, 123711913, 123713437.
Step 7: Xanthine <=> Urate. Xanthine + NAD+ + H2O <=> Urate + NADH + H+ (R02103, EC 1.17.1.4). Catalysed by xanthine dehydrogenase/oxidase: 123708067, ry, 123708957, 123710387, 123711913, 123713437. Alternatively: Xanthine + H2O + Oxygen <=> Urate + Hydrogen peroxide (R02107, EC 1.17.3.2). Catalysed by xanthine dehydrogenase/oxidase: 123708067, ry, 123708957, 123710387, 123711913, 123713437.

Deoxyribonucleotide biosynthesis, ADP/GDP/CDP/UDP => dATP/dGTP/dCTP/dUTP (module M00053, complete in this genome)
Step 1: ADP <=> dADP. dADP + Thioredoxin disulfide + H2O <=> Thioredoxin + ADP (R02017, EC 1.17.4.1). Catalysed by ribonucleoside-diphosphate reductase subunit M1: RnrL (123718790); ribonucleoside-diphosphate reductase subunit M2: RnrS (123714080).
Step 2: dADP <=> dATP. ATP + dADP <=> ADP + dATP (R01137, EC 2.7.4.6). Catalysed by nucleoside-diphosphate kinase: awd (123707237), 123712819, nmdyn-D7 (123716608), 123716655.
Step 3: New starting compound: GDP <=> dGDP. dGDP + Thioredoxin disulfide + H2O <=> GDP + Thioredoxin (R02019, EC 1.17.4.1). Catalysed by ribonucleoside-diphosphate reductase subunit M1: RnrL; ribonucleoside-diphosphate reductase subunit M2: RnrS.
Step 4: dGDP <=> dGTP. ATP + dGDP <=> ADP + dGTP (R01857, EC 2.7.4.6). Catalysed by nucleoside-diphosphate kinase: awd, 123712819, nmdyn-D7, 123716655.
Step 5: New starting compound: CDP <=> dCDP. dCDP + Thioredoxin disulfide + H2O <=> Thioredoxin + CDP (R02024, EC 1.17.4.1). Catalysed by ribonucleoside-diphosphate reductase subunit M1: RnrL; ribonucleoside-diphosphate reductase subunit M2: RnrS.
Step 6: dCDP <=> dCTP. ATP + dCDP <=> ADP + dCTP (R02326, EC 2.7.4.6). Catalysed by nucleoside-diphosphate kinase: awd, 123712819, nmdyn-D7, 123716655.
Step 7: New starting compound: UDP <=> dUDP. dUDP + Thioredoxin disulfide + H2O <=> Thioredoxin + UDP (R02018, EC 1.17.4.1). Catalysed by ribonucleoside-diphosphate reductase subunit M1: RnrL; ribonucleoside-diphosphate reductase subunit M2: RnrS.
Step 8: dUDP <=> dUTP. ATP + dUDP <=> ADP + dUTP (R02331, EC 2.7.4.6). Catalysed by nucleoside-diphosphate kinase: awd, 123712819, nmdyn-D7, 123716655.

beta-Oxidation, peroxisome, VLCFA (module M00861, complete in this genome)
Step 1: (6Z,9Z,12Z,15Z,18Z,21Z)-Tetracosahexaenoyl-CoA => (2E,6Z,9Z,12Z,15Z,18Z,21Z)-Tetracosaheptaenoyl-CoA. (6Z,9Z,12Z,15Z,18Z,21Z)-Tetracosahexaenoyl-CoA + Oxygen <=> (2E,6Z,9Z,12Z,15Z,18Z,21Z)-Tetracosaheptaenoyl-CoA + Hydrogen peroxide (R07934, EC 1.3.3.6). Catalysed by acyl-CoA oxidase: ACOX1, 123714331, 123714374, 123714602, 123720434, Acox3.
Step 2: (2E,6Z,9Z,12Z,15Z,18Z,21Z)-Tetracosaheptaenoyl-CoA => (3R,6Z,9Z,12Z,15Z,18Z,21Z)-3-Hydroxytetracosahexaenoyl-CoA. (3R,6Z,9Z,12Z,15Z,18Z,21Z)-3-Hydroxytetracosahexaenoyl-CoA <=> (2E,6Z,9Z,12Z,15Z,18Z,21Z)-Tetracosaheptaenoyl-CoA + H2O (R07935, EC 4.2.1.119). Catalysed by (3R)-3-hydroxyacyl-CoA dehydrogenase / 3a,7a,12a-trihydroxy-5b-cholest-24-enoyl-CoA hydratase / enoyl-CoA hydratase 2: 123713006.
Step 3: (3R,6Z,9Z,12Z,15Z,18Z,21Z)-3-Hydroxytetracosahexaenoyl-CoA => (6Z,9Z,12Z,15Z,18Z,21Z)-3-Oxotetracosahexaenoyl-CoA. (3R,6Z,9Z,12Z,15Z,18Z,21Z)-3-Hydroxytetracosahexaenoyl-CoA + NAD+ <=> (6Z,9Z,12Z,15Z,18Z,21Z)-3-Oxotetracosahexaenoyl-CoA + NADH + H+ (R07936, EC 1.1.1.-). Catalysed by (3R)-3-hydroxyacyl-CoA dehydrogenase / 3a,7a,12a-trihydroxy-5b-cholest-24-enoyl-CoA hydratase / enoyl-CoA hydratase 2: 123713006.
Step 4: (6Z,9Z,12Z,15Z,18Z,21Z)-3-Oxotetracosahexaenoyl-CoA => (4Z,7Z,10Z,13Z,16Z,19Z)-Docosahexaenoyl-CoA. (4Z,7Z,10Z,13Z,16Z,19Z)-Docosahexaenoyl-CoA + Acetyl-CoA <=> CoA + (6Z,9Z,12Z,15Z,18Z,21Z)-3-Oxotetracosahexaenoyl-CoA (R07937, EC 2.3.1.176). Catalysed by sterol carrier protein 2: ScpX (123713474).
Step 5: New starting compound: (6Z,9Z,12Z,15Z,18Z)-Tetracosapentaenoyl-CoA => (2E,6Z,9Z,12Z,15Z,18Z)-Tetracosahexaenoyl-CoA. (6Z,9Z,12Z,15Z,18Z)-Tetracosapentaenoyl-CoA + Oxygen <=> (2E,6Z,9Z,12Z,15Z,18Z)-Tetracosahexaenoyl-CoA + Hydrogen peroxide (R07950, EC 1.3.3.6). Catalysed by acyl-CoA oxidase: ACOX1, 123714331, 123714374, 123714602, 123720434, Acox3.
Step 6: (2E,6Z,9Z,12Z,15Z,18Z)-Tetracosahexaenoyl-CoA => (3R,6Z,9Z,12Z,15Z,18Z)-3-Hydroxytetracosapentaenoyl-CoA. (3R,6Z,9Z,12Z,15Z,18Z)-3-Hydroxytetracosapentaenoyl-CoA <=> (2E,6Z,9Z,12Z,15Z,18Z)-Tetracosahexaenoyl-CoA + H2O (R07951, EC 4.2.1.119). Catalysed by (3R)-3-hydroxyacyl-CoA dehydrogenase / 3a,7a,12a-trihydroxy-5b-cholest-24-enoyl-CoA hydratase / enoyl-CoA hydratase 2: 123713006.
Step 7: (3R,6Z,9Z,12Z,15Z,18Z)-3-Hydroxytetracosapentaenoyl-CoA => (6Z,9Z,12Z,15Z,18Z)-3-Oxotetracosapentaenoyl-CoA. (3R,6Z,9Z,12Z,15Z,18Z)-3-Hydroxytetracosapentaenoyl-CoA + NAD+ <=> (6Z,9Z,12Z,15Z,18Z)-3-Oxotetracosapentaenoyl-CoA + NADH + H+ (R07952, EC 1.1.1.-). Catalysed by (3R)-3-hydroxyacyl-CoA dehydrogenase / 3a,7a,12a-trihydroxy-5b-cholest-24-enoyl-CoA hydratase / enoyl-CoA hydratase 2: 123713006.
Step 8: (6Z,9Z,12Z,15Z,18Z)-3-Oxotetracosapentaenoyl-CoA => (4Z,7Z,10Z,13Z,16Z)-Docosapentaenoyl-CoA. (4Z,7Z,10Z,13Z,16Z)-Docosapentaenoyl-CoA + Acetyl-CoA <=> CoA + (6Z,9Z,12Z,15Z,18Z)-3-Oxotetracosapentaenoyl-CoA (R07953, EC 2.3.1.176). Catalysed by sterol carrier protein 2: ScpX.

Ubiquinone biosynthesis, eukaryotes, 4-hydroxybenzoate + polyprenyl-PP => ubiquinone (module M00128, complete in this genome)
Step 1: 4-Hydroxybenzoate + all-trans-Polyprenyl diphosphate <=> 4-Hydroxy-3-polyprenylbenzoate. all-trans-Polyprenyl diphosphate + 4-Hydroxybenzoate <=> 4-Hydroxy-3-polyprenylbenzoate + Diphosphate (R05000, EC 2.5.1.39). Catalysed by 4-hydroxybenzoate polyprenyltransferase: Coq2 (123715025).
Step 2: 4-Hydroxy-3-polyprenylbenzoate <=> 3,4-Dihydroxy-5-polyprenylbenzoate. 4-Hydroxy-3-polyprenylbenzoate + 2 Reduced [2Fe-2S] ferredoxin + Oxygen + 2 H+ <=> 3,4-Dihydroxy-5-polyprenylbenzoate + 2 Oxidized [2Fe-2S] ferredoxin + H2O (R08770, EC 1.14.15.45). Catalysed by 4-hydroxy-3-polyprenylbenzoate 5-hydroxylase / 2-methoxy-6-polyprenylphenol 4-hydroxylase: Coq6 (123718436).
Step 3: 3,4-Dihydroxy-5-polyprenylbenzoate <=> 3-Methoxy-4-hydroxy-5-polyprenylbenzoate. 3,4-Dihydroxy-5-polyprenylbenzoate + S-Adenosyl-L-methionine <=> 3-Methoxy-4-hydroxy-5-polyprenylbenzoate + S-Adenosyl-L-homocysteine (R08771, EC 2.1.1.114). Catalysed by polyprenyldihydroxybenzoate methyltransferase / 3-demethylubiquinol 3-O-methyltransferase: 123708366, 123713357, 123718905, 123718912.
Step 4: 3-Methoxy-4-hydroxy-5-polyprenylbenzoate <=> 2-Polyprenyl-6-methoxyphenol. 3-Methoxy-4-hydroxy-5-polyprenylbenzoate <=> 2-Polyprenyl-6-methoxyphenol + CO2 (R08772, EC 4.1.1.130). Catalysed by 4-hydroxy-3-methoxy-5-polyprenylbenzoate decarboxylase: Coq4 (123707189).
Step 5: 2-Polyprenyl-6-methoxyphenol <=> 2-Methoxy-6-all-trans-polyprenyl-1,4-benzoquinol. 2-Polyprenyl-6-methoxyphenol + 2 Reduced [2Fe-2S] ferredoxin + Oxygen + 2 H+ <=> 2-Methoxy-6-all-trans-polyprenyl-1,4-benzoquinol + 2 Oxidized [2Fe-2S] ferredoxin + H2O (R13426, EC 1.14.15.46). Catalysed by 4-hydroxy-3-polyprenylbenzoate 5-hydroxylase / 2-methoxy-6-polyprenylphenol 4-hydroxylase: Coq6.
Step 6: 2-Methoxy-6-all-trans-polyprenyl-1,4-benzoquinol <=> 5-Methoxy-2-methyl-3-(all-trans-polyprenyl)benzene-1,4-diol. S-Adenosyl-L-methionine + 2-Methoxy-6-all-trans-polyprenyl-1,4-benzoquinol <=> S-Adenosyl-L-homocysteine + 5-Methoxy-2-methyl-3-(all-trans-polyprenyl)benzene-1,4-diol (R09737, EC 2.1.1.201). Catalysed by 2-methoxy-6-polyprenyl-1,4-benzoquinol methylase: Coq5 (123712896).
Step 7: 5-Methoxy-2-methyl-3-(all-trans-polyprenyl)benzene-1,4-diol => 2-Polyprenyl-3-methyl-6-methoxy-1,4-benzoquinone. Reaction R13456. No gene is listed for this step.
Step 8: 2-Polyprenyl-3-methyl-6-methoxy-1,4-benzoquinone <=> 2-Polyprenyl-3-methyl-5-hydroxy-6-methoxy-1,4-benzoquinone. 2-Polyprenyl-3-methyl-6-methoxy-1,4-benzoquinone + NADH + Oxygen <=> 2-Polyprenyl-3-methyl-5-hydroxy-6-methoxy-1,4-benzoquinone + NAD+ + H2O (R13408, EC 1.14.13.253). Catalysed by 3-demethoxyubiquinone 3-hydroxylase (NADH): Coq7 (123714738).
Step 9: 2-Polyprenyl-3-methyl-5-hydroxy-6-methoxy-1,4-benzoquinone <=> Ubiquinone. 2-Polyprenyl-3-methyl-5-hydroxy-6-methoxy-1,4-benzoquinone + S-Adenosyl-L-methionine <=> Ubiquinone + S-Adenosyl-L-homocysteine (R08781, EC 2.1.1.64). Catalysed by polyprenyldihydroxybenzoate methyltransferase / 3-demethylubiquinol 3-O-methyltransferase: 123708366, 123713357, 123718905, 123718912.

Malonate semialdehyde pathway, propanoyl-CoA => acetyl-CoA (module M00013, complete in this genome)
Step 1: Propanoyl-CoA <=> Propenoyl-CoA. Electron-transferring flavoprotein + Propanoyl-CoA <=> Reduced electron-transferring flavoprotein + Propenoyl-CoA (R04432, EC 1.3.8.1). Catalysed by butyryl-CoA dehydrogenase: Arc42. Alternatively: Propanoyl-CoA + Oxygen <=> Propenoyl-CoA + Hydrogen peroxide (R12356, EC 1.3.3.6). Catalysed by acyl-CoA oxidase: ACOX1, 123714331, 123714374, 123714602, 123720434, Acox3.
Step 2: Propenoyl-CoA <=> 3-Hydroxypropionyl-CoA. 3-Hydroxypropionyl-CoA <=> Propenoyl-CoA + H2O (R03045, EC 4.2.1.17). Catalysed by enoyl-CoA hydratase: Echs1; enoyl-CoA hydratase / long-chain 3-hydroxyacyl-CoA dehydrogenase: Mtpalpha.
Step 3: 3-Hydroxypropionyl-CoA <=> 3-Hydroxypropanoate. 3-Hydroxypropanoate + CoA <=> 3-Hydroxypropionyl-CoA + H2O (R03158, EC 3.1.2.4). Catalysed by 3-hydroxyisobutyryl-CoA hydrolase: Hibch (123708451).
Step 4: 3-Hydroxypropanoate <=> 3-Oxopropanoate. 3-Hydroxypropanoate + NAD+ <=> 3-Oxopropanoate + NADH + H+ (R01608, EC 1.1.1.59). Catalysed by 3-hydroxyisobutyrate/3-hydroxypropionate dehydrogenase: hibadh (123708553).
Step 5: 3-Oxopropanoate <=> Acetyl-CoA. 3-Oxopropanoate + CoA + NAD+ <=> Acetyl-CoA + CO2 + NADH + H+ (R00705, EC 1.2.1.18, 1.2.1.27). Catalysed by malonate-semialdehyde dehydrogenase (acetylating) / methylmalonate-semialdehyde dehydrogenase: 123707328. Alternatively: 3-Oxopropanoate + CoA + NADP+ <=> Acetyl-CoA + CO2 + NADPH + H+ (R00706, EC 1.2.1.18). Catalysed by malonate-semialdehyde dehydrogenase (acetylating) / methylmalonate-semialdehyde dehydrogenase: 123707328.

Purine degradation, xanthine => urea (module M00546, complete in this genome)
Step 1: Xanthine <=> Urate. Reaction R02103 (123708067, ry, 123708957, 123710387, 123711913, 123713437), as in step 7 of module M00958. Alternatively: Reaction R02107 (123708067, ry, 123708957, 123710387, 123711913, 123713437), as in step 7 of module M00958.
Step 2: Urate <=> 5-Hydroxyisourate. Urate + Oxygen + H2O <=> 5-Hydroxyisourate + Hydrogen peroxide (R02106, EC 1.7.3.3). Catalysed by urate oxidase: Uro (123708860).
Step 3: 5-Hydroxyisourate <=> 5-Hydroxy-2-oxo-4-ureido-2,5-dihydro-1H-imidazole-5-carboxylate. 5-Hydroxyisourate + H2O <=> 5-Hydroxy-2-oxo-4-ureido-2,5-dihydro-1H-imidazole-5-carboxylate (R06601, EC 3.5.2.17). Catalysed by 5-hydroxyisourate hydrolase: 123711402.
Step 4: 5-Hydroxy-2-oxo-4-ureido-2,5-dihydro-1H-imidazole-5-carboxylate <=> (S)-Allantoin. 5-Hydroxy-2-oxo-4-ureido-2,5-dihydro-1H-imidazole-5-carboxylate <=> (S)-Allantoin + CO2 (R06604, EC 4.1.1.97). Catalysed by 2-oxo-4-hydroxy-4-carboxy-5-ureidoimidazoline decarboxylase: 123715687.
Step 5: (S)-Allantoin <=> Allantoate. (S)-Allantoin + H2O <=> Allantoate (R02425, EC 3.5.2.5). Catalysed by allantoinase: 123710628, 123711322.
Step 6: Allantoate <=> Urea. Allantoate + H2O <=> (S)-Ureidoglycolate + Urea (R02422, EC 3.5.3.4). Catalysed by allantoicase: 123711326.

Juvenile hormone biosynthesis, insects, farnesyl-PP => juvenile hormone III (module M01047, complete in this genome)
Step 1: trans,trans-Farnesyl diphosphate <=> (2E,6E)-Farnesol. trans,trans-Farnesyl diphosphate + 2 H2O <=> (2E,6E)-Farnesol + 2 Orthophosphate (R08144, EC 3.1.3.-). Catalysed by farnesyl diphosphate phosphatase: 123720643.
Step 2: (2E,6E)-Farnesol <=> 2-trans,6-trans-Farnesal. (2E,6E)-Farnesol + NADP+ <=> 2-trans,6-trans-Farnesal + NADPH + H+ (R03264, EC 1.1.1.216). Catalysed by NADP+-dependent farnesol dehydrogenase: 123709661.
Step 3: 2-trans,6-trans-Farnesal <=> Farnesoic acid. 2-trans,6-trans-Farnesal + NAD+ + H2O <=> Farnesoic acid + NADH + H+ (R08146, EC 1.2.1.3). Catalysed by aldehyde dehydrogenase (NAD+): 123706984, 123707289, 123717174, 123717275, 123717276.
Step 4: Farnesoic acid <=> Methyl farnesoate. Farnesoic acid + S-Adenosyl-L-methionine <=> Methyl farnesoate + S-Adenosyl-L-homocysteine (R08147, EC 2.1.1.325). Catalysed by juvenile hormone-III synthase: 123717107, 123717108, 123717109, 123717111, 123717113, 123717115, 123717498, 123717525.
Step 5: Methyl farnesoate <=> Juvenile hormone III. Methyl farnesoate + [Reduced NADPH---hemoprotein reductase] + Oxygen <=> Juvenile hormone III + [Oxidized NADPH---hemoprotein reductase] + H2O (R08148, EC 1.14.14.127). Catalysed by methyl farnesoate epoxidase / farnesoate epoxidase: P450 (123710010).
Step 6: From the product of step 3: Farnesoic acid <=> Juvenile hormone III acid. Farnesoic acid + [Reduced NADPH---hemoprotein reductase] + Oxygen <=> Juvenile hormone III acid + [Oxidized NADPH---hemoprotein reductase] + H2O (R10925, EC 1.14.14.128). Catalysed by methyl farnesoate epoxidase / farnesoate epoxidase: P450.
Step 7: Juvenile hormone III acid <=> Juvenile hormone III. Juvenile hormone III acid + S-Adenosyl-L-methionine <=> Juvenile hormone III + S-Adenosyl-L-homocysteine (R08151, EC 2.1.1.325). Catalysed by juvenile hormone-III synthase: 123717107, 123717108, 123717109, 123717111, 123717113, 123717115, 123717498, 123717525.

Pyrimidine degradation, uracil => beta-alanine, thymine => 3-aminoisobutanoate (module M00046, complete in this genome)
Step 1: Uracil <=> 5,6-Dihydrouracil. 5,6-Dihydrouracil + NADP+ <=> Uracil + NADPH + H+ (R00978, EC 1.3.1.2). Catalysed by dihydropyrimidine dehydrogenase (NADP+): su(r) (123708047).
Step 2: 5,6-Dihydrouracil <=> 3-Ureidopropionate. 5,6-Dihydrouracil + H2O <=> 3-Ureidopropionate (R02269, EC 3.5.2.2). Catalysed by dihydropyrimidinase: CRMP (123710864).
Step 3: 3-Ureidopropionate <=> beta-Alanine. 3-Ureidopropionate + H2O <=> beta-Alanine + CO2 + Ammonia (R00905, EC 3.5.1.6). Catalysed by beta-ureidopropionase: 123707080, 123707724, 123707725.
Step 4: New starting compound: Thymine <=> (R)-5,6-Dihydrothymine. (R)-5,6-Dihydrothymine + NADP+ <=> Thymine + NADPH + H+ (R01415, EC 1.3.1.2). Catalysed by dihydropyrimidine dehydrogenase (NADP+): su(r).
Step 5: (R)-5,6-Dihydrothymine <=> (R)-3-Ureidoisobutyrate. (R)-5,6-Dihydrothymine + H2O <=> (R)-3-Ureidoisobutyrate (R03055, EC 3.5.2.2). Catalysed by dihydropyrimidinase: CRMP.
Step 6: (R)-3-Ureidoisobutyrate <=> (R)-3-Amino-2-methylpropanoate. (R)-3-Ureidoisobutyrate + H2O <=> (R)-3-Amino-2-methylpropanoate + CO2 + Ammonia (R04666, EC 3.5.1.6). Catalysed by beta-ureidopropionase: 123707080, 123707724, 123707725.

Tetrahydrobiopterin biosynthesis, GTP => BH4 (module M00842, complete in this genome)
Step 1: GTP <=> Formamidopyrimidine nucleoside triphosphate. GTP + H2O <=> Formamidopyrimidine nucleoside triphosphate (R00428, EC 3.5.4.16). Catalysed by GTP cyclohydrolase IA: Pu (123720044).
Step 2: Formamidopyrimidine nucleoside triphosphate <=> 2,5-Diaminopyrimidine nucleoside triphosphate. Formamidopyrimidine nucleoside triphosphate + H2O <=> 2,5-Diaminopyrimidine nucleoside triphosphate + Formate (R05046, EC 3.5.4.16). Catalysed by GTP cyclohydrolase IA: Pu.
Step 3: 2,5-Diaminopyrimidine nucleoside triphosphate <=> 2,5-Diamino-6-(5'-triphosphoryl-3',4'-trihydroxy-2'-oxopentyl)-amino-4-oxopyrimidine (R05048, EC 3.5.4.16). Catalysed by GTP cyclohydrolase IA: Pu.
Step 4: 2,5-Diamino-6-(5'-triphosphoryl-3',4'-trihydroxy-2'-oxopentyl)-amino-4-oxopyrimidine <=> 7,8-Dihydroneopterin 3'-triphosphate. 7,8-Dihydroneopterin 3'-triphosphate + H2O <=> 2,5-Diamino-6-(5'-triphosphoryl-3',4'-trihydroxy-2'-oxopentyl)-amino-4-oxopyrimidine (R04639, EC 3.5.4.16). Catalysed by GTP cyclohydrolase IA: Pu.
Step 5: 7,8-Dihydroneopterin 3'-triphosphate <=> 6-Pyruvoyltetrahydropterin. 7,8-Dihydroneopterin 3'-triphosphate <=> 6-Pyruvoyltetrahydropterin + Triphosphate (R04286, EC 4.2.3.12). Catalysed by 6-pyruvoyltetrahydropterin/6-carboxytetrahydropterin synthase: purple (123716290).
Step 6: 6-Pyruvoyltetrahydropterin <=> Tetrahydrobiopterin. Tetrahydrobiopterin + 2 NADP+ <=> 6-Pyruvoyltetrahydropterin + 2 NADPH + 2 H+ (R08208, EC 1.1.1.153). Catalysed by sepiapterin reductase: Sptr (123713059).

Pyrimidine deoxyribonucleotide biosynthesis, UDP => dTTP (module M00938, complete in this genome)
Step 1: UDP <=> dUDP. Reaction R02018 (RnrL, RnrS), as in step 7 of module M00053.
Step 2: dUDP <=> dUTP. Reaction R02331 (awd, 123712819, nmdyn-D7, 123716655), as in step 8 of module M00053.
Step 3: dUTP <=> dUMP. dUTP + H2O <=> dUMP + Diphosphate (R02100, EC 3.6.1.23). Catalysed by dUTP diphosphatase: dUTPase (123714413).
Step 4: dUMP <=> dTMP. dUMP + 5,10-Methylenetetrahydrofolate <=> Dihydrofolate + dTMP (R02101, EC 2.1.1.45). Catalysed by thymidylate synthase: Tyms (123712131).
Step 5: dTMP <=> dTDP. ATP + dTMP <=> ADP + dTDP (R02094, EC 2.7.4.9). Catalysed by dTMP kinase: 123711949.
Step 6: dTDP <=> dTTP. ATP + dTDP <=> ADP + dTTP (R02093, EC 2.7.4.6). Catalysed by nucleoside-diphosphate kinase: awd, 123712819, nmdyn-D7, 123716655.

Guanine ribonucleotide biosynthesis, IMP => GDP,GTP (module M00050, complete in this genome)
Step 1: IMP <=> Xanthosine 5'-phosphate. IMP + NAD+ + H2O <=> Xanthosine 5'-phosphate + NADH + H+ (R01130, EC 1.1.1.205). Catalysed by IMP dehydrogenase: ras (123712318).
Step 2: Xanthosine 5'-phosphate <=> GMP. ATP + Xanthosine 5'-phosphate + Ammonia <=> AMP + Diphosphate + GMP (R01230, EC 6.3.5.2). Catalysed by GMP synthase (glutamine-hydrolysing): bur (123712695). Alternatively: ATP + Xanthosine 5'-phosphate + L-Glutamine + H2O <=> AMP + Diphosphate + GMP + L-Glutamate (R01231, EC 6.3.5.2). Catalysed by GMP synthase (glutamine-hydrolysing): bur.
Step 3: GMP <=> GDP. ATP + GMP <=> ADP + GDP (R00332, EC 2.7.4.8). Catalysed by guanylate kinase: 123716050.
